One subsystem of ML_bin_9_pep (JianfengLiu1/Biohydrogen_GEMs_iMeta), a genome-scale metabolic model of an organism or community that the file does not name: 3 reactions and 1 gene.
The model file names no subsystems; reactions are grouped by the subsystem or pathway that their identifiers have in BiGG, VMH, KEGG or MetaCyc, so a group may be only a fragment of its pathway.

1. L-2,3,4,5-tetrahydrodipicolinate N2-acetyltransferase, EC 2.3.1.-, 2.3.1.89
   Acetyl-CoA + H2O + 2,3,4,5-Tetrahydrodipicolinate ⇌ CoA + N-Acetyl-L-2-amino-6-oxopimelate  (cytosol)
   Rhea 13085, 13086; KEGG R04364; MetaNetX MNXR95864

2. E N-acetyl-L,L-diaminopimelate aminotransferase, EC 2.6.1.-
   L-Glutamate + N-Acetyl-L-2-amino-6-oxopimelate ⇌ 2-Oxoglutarate + N6-Acetyl-LL-2,6-diaminoheptanedioate  (cytosol)
   Rhea 25315, 25316; KEGG R04467; MetaNetX MNXR95434

3. N-acetyl-L,L-diaminopimelate deacetylase, EC 3.5.1.47
   H2O + N6-Acetyl-LL-2,6-diaminoheptanedioate ⇌ LL-2,6-Diaminoheptanedioate + Acetate  (cytosol)
   Genes: ML_bin_9_GM000495
   Rhea 20405, 20406; KEGG R02733; MetaNetX MNXR97140

Subsystem: Lysine biosynthesis